Organism: Mus musculus
Category: Metabolite Pathway / Metabolic

Steps
1. NADH + Dihydroxyacetone phosphate + Hydrogen Ion => NAD + Glycerol 3-phosphate; catalyst: Glycerol-3-phosphate dehydrogenase [NAD(+)], cytoplasmic (Gpd1)
2. Linoleoyl-CoA + Glycerol 3-phosphate => Coenzyme A + LPA(18:2(9Z,12Z)/0:0); catalyst: Glycerol-3-phosphate acyltransferase 1, mitochondrial (Gpam)
3. Transport: LPA(18:2(9Z,12Z)/0:0) [Mitochondrial Outer Membrane] => LPA(18:2(9Z,12Z)/0:0) [Endoplasmic Reticulum Membrane]
4. Linoleoyl-CoA + LPA(18:2(9Z,12Z)/0:0) => Coenzyme A + PA(18:2(9Z,12Z)/18:2(9Z,12Z)); catalyst: 1-acyl-sn-glycerol-3-phosphate acyltransferase beta (Agpat2)
5. Water + PA(18:2(9Z,12Z)/18:2(9Z,12Z)) => DG(18:2(9Z,12Z)/18:2(9Z,12Z)/0:0) + Phosphate; catalyst: Phosphatidate phosphatase LPIN1 (Lpin1)
6. DG(18:2(9Z,12Z)/18:2(9Z,12Z)/0:0) + Tetracosanoyl-CoA => Coenzyme A + TG(18:2(9Z,12Z)/18:2(9Z,12Z)/24:0); catalyst: Diacylglycerol O-acyltransferase 1 (Dgat1)

Linked pathways
Glycolysis via Dihydroxyacetone phosphate

Proteins
Diacylglycerol O-acyltransferase 1 (Dgat1, Q9Z2A7); Glycerol-3-phosphate acyltransferase 1, mitochondrial (Gpam, Q61586); Phosphatidate phosphatase LPIN1 (Lpin1, Q91ZP3); 1-acyl-sn-glycerol-3-phosphate acyltransferase beta (Agpat2, Q8K3K7); Glycerol-3-phosphate dehydrogenase [NAD(+)], cytoplasmic (Gpd1, P13707)

Metabolites
Coenzyme A; DG(18:2(9Z,12Z)/18:2(9Z,12Z)/0:0); Dihydroxyacetone phosphate; Glycerol 3-phosphate; Hydrogen Ion; LPA(18:2(9Z,12Z)/0:0); Linoleoyl-CoA; NAD; NADH; PA(18:2(9Z,12Z)/18:2(9Z,12Z)); Phosphate; TG(18:2(9Z,12Z)/18:2(9Z,12Z)/24:0); Tetracosanoyl-CoA; Water

Description
A triglyceride (TG, triacylglycerol, TAG, or triacylglyceride) is an ester derived from glycerol and three fatty acids. Triglycerides are the main constituents of body fat in humans and other animals, as well as vegetable fat. They are also present in the blood to enable the bidirectional transference of adipose fat and blood glucose from the liver, and are a major component of human skin oils (Wikipedia). De novo biosynthesis of triglycerides is also known as the phosphatidic acid pathway, and it is mainly associated with the liver and adipose tissue. All membrane-localized enzymes are coloured dark green in the image. First, dihydroxyacetone phosphate (or glycerone phosphate) from glycolysis is used by the cytosolic enzyme glycerol-3-phosphate dehydrogenase [NAD(+)] to synthesize sn-glycerol 3-phosphate. Second, the mitochondrial outer membrane enzyme glycerol-3-phosphate acyltransferase esterifies an acyl-group to the sn-1 position of sn-glycerol 3-phosphate to form 1-acyl-sn-glycerol 3-phosphate (lysophosphatidic acid or LPA). The next three steps are localized to the endoplasmic reticulum membrane. The enzyme 1-acyl-sn-glycerol-3-phosphate acyltransferase converts LPA into phosphatidic acid (1,2-diacyl-sn-glycerol 3-phosphate) by esterifying an acyl-group to the sn-2 position of the glycerol backbone. Next, magnesium-dependent phosphatidate phosphatase catalyzes the conversion of phosphatidic acid into diacylglycerol. Last, the enzyme diacylglycerol O-acyltransferase synthesizes triacylglycerol from diacylglycerol and a fatty acyl-CoA.

References
PMID 8944226, PMID 3027100, PMID 3755721, PMID 3015943, PMID 11792863, PMID 11138012, PMID 16141072

Pathway: De Novo Triacylglycerol Biosynthesis TG(18:2(9Z,12Z)/18:2(9Z,12Z)/24:0) (SMP0066645, PW067655)